iSB619 (mtefagh/sparseQFCA.jl): Purine and Pyrimidine Biosynthesis
Organism: an organism or community that the file does not name
4 reactions and 35 genes.
The model file names no subsystems; reactions are grouped by the subsystem or pathway that their identifiers have in BiGG, VMH, KEGG or MetaCyc, so a group may be only a fragment of its pathway.

- 3.46962e-15 C'-(3-Indolyl)-glycerol 3-phosphate [cytosol] + 2.18955 N-Acetyl-D-glucosamine 1-phosphate [cytosol] + L-Aspartate [cytosol] + 33.6868 ATP C10H12N5O13P3 [cytosol] + 7.18608 DUDP C9H11N2O11P2 [cytosol] + 1.8936e-11 D-Fructose 6-phosphate [cytosol] + 1.89325e-11 Glyceraldehyde 3-phosphate [cytosol] + 1.0088 GTP C10H12N5O14P3 [cytosol] + 0.859357 H2O [cytosol] + 8.83138 H+ [cytosol] + IMP C10H11N4O8P [cytosol] + 1 NADPH [cytosol] + 8.99787 Phosphate [cytosol] + 2.20528 5-Phospho-alpha-D-ribose 1-diphosphate [cytosol] + 3.46962e-15 L-Serine [cytosol] + 10.5438 Succinyl-CoA [cytosol] + 0.999526 L-Threonine [extracellular space] + 1 Oxidized thioredoxin [cytosol] + 12.2337 Uracil [extracellular space] + 0.313391 Urea CH4N2O [cytosol] + 50.5101 Uridine [cytosol] + 2.18955 UTP C9H11N2O15P3 [cytosol] + 70.7584 L-Valine [cytosol] + 13.6825 Xanthine [cytosol] -> 33.6868 ADP C10H12N5O10P2 [cytosol] + AMP C10H12N5O7P [cytosol] + 0.313391 CO2 [cytosol] + 10.5438 CoA [cytosol] + 7.18608 DUMP C9H11N2O8P [cytosol] + 1.8936e-11 D-Erythrose 4-phosphate [cytosol] + Fumarate [cytosol] + 1.0088 GDP C10H12N5O11P2 [cytosol] + 58.0711 H+ [extracellular space] + 1 NADP+ [cytosol] + 0.626781 Ammonium [cytosol] + 4.39483 Diphosphate [cytosol] + 10.5438 Succinate [cytosol] + 0.999526 L-Threonine [cytosol] + 1 Reduced thioredoxin [cytosol] + 3.46962e-15 L-Tryptophan [cytosol] + 2.18955 UDP-N-acetyl-D-glucosamine [cytosol] + 0.369474 UDP C9H11N2O12P2 [cytosol] + 50.1406 UMP C9H11N2O9P [cytosol] + 12.2337 Uracil [cytosol] + 70.7584 L-Valine [extracellular space] + 11.4772 Xanthine [extracellular space] + 2.20528 Xanthosine 5'-phosphate [cytosol] + 1.8936e-11 D-Xylulose 5-phosphate [cytosol]. Adenylsuccinate lyase (EC 4.3.2.2), encoded by SA_RS09895 and SA_RS00225 and SA_RS06165 and SA_RS06170 and SA_RS06690 and SA_RS12410 and SA_RS06845 and SA_RS06850 and SA_RS11370 and SA_RS07420 and SA_RS05925 and SA2088 and SA_RS11965 and SA_RS11970 and SA_RS11975 and SA_RS11980 and SA_RS11985 and SA_RS11990 and SA_RS06240 and SA_RS08115 and SA_RS08115 and SA_RS07035 and SA_RS02140 and SA_RS02140 and SA_RS02135.
- 10-Formyltetrahydrofolate [cytosol] + 1.20039e-14 C'-(3-Indolyl)-glycerol 3-phosphate [cytosol] + 4.5584 N-Acetyl-D-glucosamine 1-phosphate [cytosol] + L-Aspartate [cytosol] + 571.839 ATP C10H12N5O13P3 [cytosol] + 66.0769 DUDP C9H11N2O11P2 [cytosol] + 4.0816e-13 D-Fructose 6-phosphate [cytosol] + 3.96156e-13 Glyceraldehyde 3-phosphate [cytosol] + 2 L-Glutamine [cytosol] + Glycine [cytosol] + 0.0209803 GTP C10H12N5O14P3 [cytosol] + 634.863 H2O [cytosol] + Bicarbonate [cytosol] + 2.89417 5-Phospho-alpha-D-ribose 1-diphosphate [cytosol] + 1.20039e-14 L-Serine [cytosol] + 0.5 Succinyl-CoA [cytosol] + 0.999526 L-Threonine [extracellular space] + 0.53229 UMP C9H11N2O9P [cytosol] + 45.522 Uracil [extracellular space] + 3.06005e-15 Urea CH4N2O [cytosol] + 0.0209803 Uridine [cytosol] + 4.5584 UTP C9H11N2O15P3 [cytosol] + 566.423 L-Valine [extracellular space] + 2.44499 Xanthine [cytosol] <-> 571.839 ADP C10H12N5O10P2 [cytosol] + 5-Amino-1-(5-Phospho-D-ribosyl)imidazole-4-carboxamide [cytosol] + 3.06005e-15 CO2 [cytosol] + 0.5 CoA [cytosol] + 66.0769 DUMP C9H11N2O8P [cytosol] + 4.0816e-13 D-Erythrose 4-phosphate [cytosol] + Fumarate [cytosol] + 0.0209803 GDP C10H12N5O11P2 [cytosol] + 2 L-Glutamate [cytosol] + 615.837 H+ [cytosol] + 19.4885 H+ [extracellular space] + 6.1201e-15 Ammonium [cytosol] + 637.363 Phosphate [cytosol] + 7.45257 Diphosphate [cytosol] + 0.5 Succinate [cytosol] + 5,6,7,8-Tetrahydrofolate [cytosol] + 0.999526 L-Threonine [cytosol] + 1.20039e-14 L-Tryptophan [cytosol] + 4.5584 UDP-N-acetyl-D-glucosamine [cytosol] + 0.553271 UDP C9H11N2O12P2 [cytosol] + 45.522 Uracil [cytosol] + 566.423 L-Valine [cytosol] + 0.550827 Xanthine [extracellular space] + 1.89417 Xanthosine 5'-phosphate [cytosol] + 4.0816e-13 D-Xylulose 5-phosphate [cytosol]. Adenylosuccinate lyase (EC 4.3.2.2), encoded by SA_RS09895 and SA_RS05200 and SA_RS05195 and SA_RS05235 and SA_RS05225 and SA_RS05245 and SA_RS05230 and SA_RS05205 and SA_RS05210 and SA_RS05215 and SA_RS05220 and SA_RS06165 and SA_RS06170 and SA_RS06690 and SA_RS06845 and SA_RS06850 and SA_RS11370 and SA_RS07420 and SA_RS05925 and SA2088 and SA_RS11965 and SA_RS11970 and SA_RS11975 and SA_RS11980 and SA_RS11985 and SA_RS11990 and SA_RS06240 and SA_RS08115 and SA_RS08115 and SA_RS07035 and SA_RS02140 and SA_RS02140 and SA_RS02135.
- 10-Formyltetrahydrofolate [cytosol] + 8.62394e-16 C'-(3-Indolyl)-glycerol 3-phosphate [cytosol] + 0.297969 N-Acetyl-D-glucosamine 1-phosphate [cytosol] + 5-Amino-1-(5-Phospho-D-ribosyl)imidazole-4-carboxamide [cytosol] + 373.066 ATP C10H12N5O13P3 [cytosol] + 2.39819 DUDP C9H11N2O11P2 [cytosol] + 2.2202 D-Fructose 6-phosphate [cytosol] + 2.2202 Glyceraldehyde 3-phosphate [cytosol] + 2.77556e-17 GTP C10H12N5O14P3 [cytosol] + 3749.47 H+ [extracellular space] + 3.43496e-12 Phosphate [cytosol] + 0.513889 5-Phospho-alpha-D-ribose 1-diphosphate [cytosol] + 8.62394e-16 L-Serine [cytosol] + 3.7405e-12 Succinyl-CoA [cytosol] + 0.000236861 L-Threonine [extracellular space] + 157.396 Uracil [extracellular space] + 0.221018 Urea CH4N2O [cytosol] + 375.464 Uridine [cytosol] + 0.297969 UTP C9H11N2O15P3 [cytosol] + 2.4869e-13 L-Valine [extracellular space] + 3577.14 Xanthine [extracellular space] <-> 373.066 ADP C10H12N5O10P2 [cytosol] + 0.221018 CO2 [cytosol] + 3.7405e-12 CoA [cytosol] + 2.39819 DUMP C9H11N2O8P [cytosol] + 2.2202 D-Erythrose 4-phosphate [cytosol] + 2.77556e-17 GDP C10H12N5O11P2 [cytosol] + 0.778982 H2O [cytosol] + 4124.19 H+ [cytosol] + IMP C10H11N4O8P [cytosol] + 0.442036 Ammonium [cytosol] + 0.811858 Diphosphate [cytosol] + 3.7405e-12 Succinate [cytosol] + 5,6,7,8-Tetrahydrofolate [cytosol] + 0.000236861 L-Threonine [cytosol] + 8.62394e-16 L-Tryptophan [cytosol] + 0.297969 UDP-N-acetyl-D-glucosamine [cytosol] + 4.44089e-16 UDP C9H11N2O12P2 [cytosol] + 375.464 UMP C9H11N2O9P [cytosol] + 157.396 Uracil [cytosol] + 2.4869e-13 L-Valine [cytosol] + 3576.63 Xanthine [cytosol] + 0.513889 Xanthosine 5'-phosphate [cytosol] + 2.2202 D-Xylulose 5-phosphate [cytosol]. Phosphoribosylaminoimidazolecarboxamide formyltransferase (EC 2.1.2.3), encoded by SA_RS05240 and SA_RS05240 and SA_RS06165 and SA_RS06170 and SA_RS06690 and SA_RS06845 and SA_RS06850 and SA_RS11370 and SA_RS07420 and SA_RS05925 and SA2088 and SA_RS11965 and SA_RS11970 and SA_RS11975 and SA_RS11980 and SA_RS11985 and SA_RS11990 and SA_RS06240 and SA_RS08115 and SA_RS08115 and SA_RS07035 and SA_RS02140 and SA_RS02140 and SA_RS02135.
- 3.606e-12 N-Acetyl-D-glucosamine 1-phosphate [cytosol] + 5.00435 ATP C10H12N5O13P3 [cytosol] + GMP C10H12N5O8P [cytosol] + 2.55351e-15 GTP C10H12N5O14P3 [cytosol] + 5.00435 H2O [cytosol] + 5.56888e-13 H+ [extracellular space] + NADPH [cytosol] + 5.56888e-13 Uracil [extracellular space] + 2.55351e-15 Uridine [cytosol] + 3.606e-12 UTP C9H11N2O15P3 [cytosol] + 5.00435 L-Valine [extracellular space] -> 5.00435 ADP C10H12N5O10P2 [cytosol] + 2.55351e-15 GDP C10H12N5O11P2 [cytosol] + 3.00435 H+ [cytosol] + IMP C10H11N4O8P [cytosol] + NADP+ [cytosol] + Ammonium [cytosol] + 5.00435 Phosphate [cytosol] + 3.606e-12 Diphosphate [cytosol] + 3.606e-12 UDP-N-acetyl-D-glucosamine [cytosol] + 2.55351e-15 UMP C9H11N2O9P [cytosol] + 5.56888e-13 Uracil [cytosol] + 5.00435 L-Valine [cytosol]. GMP reductase (EC 1.7.1.7), encoded by SA_RS06660 and SA_RS11370 and SA_RS05925 and SA_RS08115.